Glycolysis / Gluconeogenesis - Paenibacillus sp. URB8-2
KEGG pathway paub00010
Organism: Paenibacillus sp. URB8-2 (Prokaryotes > Bacteria > Bacilli > Paenibacillus)
Derived from the reference map by orthology, which does not show that the pathway is active here.
Only part of this genome's gene assignments is listed here.
Class: Metabolism > Carbohydrate metabolism

Glycolysis is the process of converting glucose into pyruvate and generating small amounts of ATP (energy) and NADH (reducing power). It is a central pathway that produces important precursor metabolites: six-carbon compounds of glucose-6P and fructose-6P and three-carbon compounds of glycerone-P, glyceraldehyde-3P, glycerate-3P, phosphoenolpyruvate, and pyruvate. Acetyl-CoA, another important precursor metabolite, is produced by oxidative decarboxylation of pyruvate. When the enzyme genes of this pathway are examined in completely sequenced genomes, the reaction steps of three-carbon compounds from glycerone-P to pyruvate form a conserved core module, which is found in almost all organisms and which sometimes contains operon structures in bacterial genomes. Gluconeogenesis is a synthesis pathway of glucose from noncarbohydrate precursors. It is essentially a reversal of glycolysis with minor variations of alternative paths.

## Glycolysis (Embden-Meyerhof pathway), glucose => pyruvate (module M00001, complete in this genome)
Step 1: alpha-D-Glucose => alpha-D-Glucose 6-phosphate. ATP + alpha-D-Glucose <=> ADP + alpha-D-Glucose 6-phosphate (R01786, EC 2.7.1.2). Catalysed by glucokinase: glcK (PUR_01500).
Step 2: alpha-D-Glucose 6-phosphate <=> D-Fructose 6-phosphate (R13199, EC 5.3.1.9). Catalysed by glucose-6-phosphate isomerase: pgi (PUR_12880).
Step 3: D-Fructose 6-phosphate => D-Fructose 1,6-bisphosphate. ATP + D-Fructose 6-phosphate <=> ADP + D-Fructose 1,6-bisphosphate (R00756, EC 2.7.1.11). Catalysed by 6-phosphofructokinase 1: pfkA (PUR_21270); 6-phosphofructokinase 2: PUR_20460.
Step 4: D-Fructose 1,6-bisphosphate <=> Glycerone phosphate + D-Glyceraldehyde 3-phosphate (R01068, EC 4.1.2.13). Catalysed by fructose-bisphosphate aldolase, class II: PUR_01110.
Step 5: Glycerone phosphate <=> D-Glyceraldehyde 3-phosphate. D-Glyceraldehyde 3-phosphate <=> Glycerone phosphate (R01015, EC 5.3.1.1). Catalysed by triosephosphate isomerase (TIM): tpiA (PUR_01620).
Step 6: D-Glyceraldehyde 3-phosphate <=> 3-Phospho-D-glyceroyl phosphate. D-Glyceraldehyde 3-phosphate + Orthophosphate + NAD+ <=> 3-Phospho-D-glyceroyl phosphate + NADH + H+ (R01061, EC 1.2.1.12). Catalysed by glyceraldehyde 3-phosphate dehydrogenase (phosphorylating): gap (PUR_01600).
Step 7: 3-Phospho-D-glyceroyl phosphate <=> 3-Phospho-D-glycerate. ATP + 3-Phospho-D-glycerate <=> ADP + 3-Phospho-D-glyceroyl phosphate (R01512, EC 2.7.2.3). Catalysed by phosphoglycerate kinase: pgk (PUR_01610).
Step 8: 3-Phospho-D-glycerate <=> 2-Phospho-D-glycerate. 2-Phospho-D-glycerate <=> 3-Phospho-D-glycerate (R01518, EC 5.4.2.11, 5.4.2.12). Catalysed by 2,3-bisphosphoglycerate-dependent phosphoglycerate mutase: pgm_1 (PUR_11730), gpmA (PUR_41210), pgm_2 (PUR_41860); 2,3-bisphosphoglycerate-independent phosphoglycerate mutase: gpmI (PUR_01630); 2,3-bisphosphoglycerate-dependent phosphoglycerate mutase: cobC (PUR_19880).
Step 9: 2-Phospho-D-glycerate <=> Phosphoenolpyruvate. 2-Phospho-D-glycerate <=> Phosphoenolpyruvate + H2O (R00658, EC 4.2.1.11). Catalysed by enolase 1/2/3: eno (PUR_01640).
Step 10: Phosphoenolpyruvate => Pyruvate. ATP + Pyruvate <=> ADP + Phosphoenolpyruvate (R00200, EC 2.7.1.40). Catalysed by pyruvate kinase: pyk_1 (PUR_19090), pyk_2 (PUR_34170).

## Pyruvate oxidation, pyruvate => acetyl-CoA (module M00307, complete in this genome)
Step 1: Pyruvate + Thiamin diphosphate => 2-(alpha-Hydroxyethyl)thiamine diphosphate. Pyruvate + Thiamin diphosphate <=> 2-(alpha-Hydroxyethyl)thiamine diphosphate + CO2 (R00014, EC 1.2.4.1). Catalysed by pyruvate dehydrogenase E1 component subunit alpha: pdhA (PUR_29340); pyruvate dehydrogenase E1 component subunit beta: pdhB (PUR_29330).
Step 2: 2-(alpha-Hydroxyethyl)thiamine diphosphate + Enzyme N6-(lipoyl)lysine <=> [Dihydrolipoyllysine-residue acetyltransferase] S-acetyldihydrolipoyllysine + Thiamin diphosphate (R03270, EC 1.2.4.1). Catalysed by pyruvate dehydrogenase E1 component subunit alpha: pdhA; pyruvate dehydrogenase E1 component subunit beta: pdhB.
Step 3: [Dihydrolipoyllysine-residue acetyltransferase] S-acetyldihydrolipoyllysine <=> Acetyl-CoA + Enzyme N6-(dihydrolipoyl)lysine. Acetyl-CoA + Enzyme N6-(dihydrolipoyl)lysine <=> CoA + [Dihydrolipoyllysine-residue acetyltransferase] S-acetyldihydrolipoyllysine (R02569, EC 2.3.1.12). Catalysed by pyruvate dehydrogenase E2 component (dihydrolipoyllysine-residue acetyltransferase): pdhC (PUR_29320), acoC (PUR_42800).
- Alternative to steps 1-3: Pyruvate => Acetyl-CoA. Pyruvate + CoA + NAD+ <=> Acetyl-CoA + CO2 + NADH + H+ (R00209, EC 1.2.1.104). Catalysed by pyruvate dehydrogenase E1 component subunit alpha: pdhA; pyruvate dehydrogenase E1 component subunit beta: pdhB; dihydrolipoyl dehydrogenase: pdhD (PUR_29310), bfmBC (PUR_34690), acoL (PUR_42790); pyruvate dehydrogenase E2 component (dihydrolipoyllysine-residue acetyltransferase): pdhC, acoC. Alternatively: 2 Reduced ferredoxin + Acetyl-CoA + CO2 + 2 H+ <=> 2 Oxidized ferredoxin + Pyruvate + CoA (R01196, EC 1.2.7.1). Catalysed by pyruvate ferredoxin oxidoreductase alpha subunit: PUR_25390; pyruvate ferredoxin oxidoreductase beta subunit: PUR_25400; pyruvate ferredoxin oxidoreductase gamma subunit: PUR_25370.
Step 4: Enzyme N6-(dihydrolipoyl)lysine <=> Enzyme N6-(lipoyl)lysine. Enzyme N6-(dihydrolipoyl)lysine + NAD+ <=> Enzyme N6-(lipoyl)lysine + NADH + H+ (R07618, EC 1.8.1.4). Catalysed by dihydrolipoyl dehydrogenase: pdhD, bfmBC, acoL.

## Further reactions
- D-Fructose 1,6-bisphosphate => D-Fructose 6-phosphate. D-Fructose 1,6-bisphosphate + H2O <=> D-Fructose 6-phosphate + Orthophosphate (R00762, EC 3.1.3.11). Catalysed by fructose-1,6-bisphosphatase II: fbp (PUR_11260).
- alpha-D-Glucose <=> beta-D-Glucose (R01602, EC 5.1.3.3). Catalysed by aldose 1-epimerase: PUR_24260, galM (PUR_42630).
- beta-D-Glucose => beta-D-Glucose 6-phosphate. ATP + beta-D-Glucose <=> ADP + beta-D-Glucose 6-phosphate (R01600, EC 2.7.1.2). Catalysed by glucokinase: glcK.
- alpha-D-Glucose 6-phosphate <=> beta-D-Glucose 6-phosphate (R02739, EC 5.3.1.9). Catalysed by glucose-6-phosphate isomerase: pgi.
- alpha-D-Glucose 6-phosphate <=> beta-D-Fructose 6-phosphate (R02740, EC 5.3.1.9). Catalysed by glucose-6-phosphate isomerase: pgi.
- Pyruvate <=> Phosphoenolpyruvate. ATP + Pyruvate + Orthophosphate <=> AMP + Phosphoenolpyruvate + Diphosphate (R00206, EC 2.7.9.1). Catalysed by pyruvate, orthophosphate dikinase: PUR_11310.
- Acetate => Acetyl-CoA. ATP + Acetate + CoA <=> AMP + Diphosphate + Acetyl-CoA (R00235, EC 6.2.1.1). Catalysed by acetyl-CoA synthetase: acsA_1 (PUR_08310), acsA_2 (PUR_23650).
- (S)-Lactate <=> Pyruvate. (S)-Lactate + NAD+ <=> Pyruvate + NADH + H+ (R00703, EC 1.1.1.27). Catalysed by L-lactate dehydrogenase: ldh3 (PUR_03800), ldh_2 (PUR_28490).
- Ethanol <=> Acetaldehyde. Ethanol + NADP+ <=> Acetaldehyde + NADPH + H+ (R00746, EC 1.1.1.2). Catalysed by alcohol dehydrogenase (NADP+): adhA (PUR_05250).
- Ethanol <=> Acetaldehyde. Ethanol + NAD+ <=> Acetaldehyde + NADH + H+ (R00754, EC 1.1.1.1). Catalysed by S-(hydroxymethyl)glutathione dehydrogenase / alcohol dehydrogenase: adhB (PUR_11870); acetaldehyde dehydrogenase / alcohol dehydrogenase: PUR_35510.
- D-Glucose 1-phosphate <=> alpha-D-Glucose 6-phosphate (R00959, EC 5.4.2.2). Catalysed by phosphoglucomutase: manB (PUR_47940).
- D-Glucose => alpha-D-Glucose 6-phosphate. Protein N(pi)-phospho-L-histidine + D-Glucose <=> Protein histidine + alpha-D-Glucose 6-phosphate (R02738, EC 2.7.1.199). Catalysed by sugar PTS system EIIA component: PUR_04310, crr (PUR_40460); glucose PTS system EIICBA or EIICB component: ptsG (PUR_17700), gamP (PUR_23550).
- Salicin => Salicin 6-phosphate. Protein N(pi)-phospho-L-histidine + Salicin <=> Protein histidine + Salicin 6-phosphate (R04394, EC 2.7.1.-). Catalysed by sugar PTS system EIIA component: PUR_04310, crr.
- Salicin 6-phosphate => beta-D-Glucose 6-phosphate. Salicin 6-phosphate + H2O <=> Salicyl alcohol + beta-D-Glucose 6-phosphate (R05134, EC 3.2.1.86). Catalysed by 6-phospho-beta-glucosidase: PUR_43330.
- Arbutin => Arbutin 6-phosphate. Protein N(pi)-phospho-L-histidine + Arbutin <=> Protein histidine + Arbutin 6-phosphate (R05132, EC 2.7.1.-). Catalysed by sugar PTS system EIIA component: PUR_04310, crr.
- Arbutin 6-phosphate => beta-D-Glucose 6-phosphate. Arbutin 6-phosphate + H2O <=> Hydroquinone + beta-D-Glucose 6-phosphate (R05133, EC 3.2.1.86). Catalysed by 6-phospho-beta-glucosidase: PUR_43330.

## Modules complete in this genome
- Glycolysis, core module involving three-carbon compounds (M00002)
- Glycolysis (Embden-Meyerhof pathway), glucose => pyruvate (M00001)
- Pyruvate oxidation, pyruvate => acetyl-CoA (M00307)
